# ABC transporters - Aminobacter sp. MDW-2
KEGG pathway amiw02010
Organism: Aminobacter sp. MDW-2 (Prokaryotes > Bacteria > Alphaproteobacteria > Aminobacter)
Derived from the reference map by orthology, which does not show that the pathway is active here.
Only part of this genome's gene assignments is listed here.
Class: Environmental Information Processing > Membrane transport

The ATP-binding cassette (ABC) transporters form one of the largest known protein families, and are widespread in bacteria, archaea, and eukaryotes. They couple ATP hydrolysis to active transport of a wide variety of substrates such as ions, sugars, lipids, sterols, peptides, proteins, and drugs. The structure of a prokaryotic ABC transporter usually consists of three components; typically two integral membrane proteins each having six transmembrane segments, two peripheral proteins that bind and hydrolyze ATP, and a periplasmic (or lipoprotein) substrate-binding protein. Many of the genes for the three components form operons as in fact observed in many bacterial and archaeal genomes. On the other hand, in a typical eukaryotic ABC transporter, the membrane spanning protein and the ATP-binding protein are fused, forming a multi-domain protein with the membrane-spanning domain (MSD) and the nucleotide-binding domain (NBD).

Interactions and regulation (reference wiring, genes placed by orthology):
Orthophosphoric monoester is linked to phnC (relation type not given).
Lipopolysaccharide is linked to lptB (relation type not given).
Heme is linked to ccmB (relation type not given).
Betaine/Choline/L-Proline is linked to the complex of choW + choX (relation type not given).
Urea is linked to the complex of urtE + urtD + urtA (relation type not given).
D-Xylose is linked to xylF (relation type not given).
sn-Glycerol 3-phosphate is linked to ugpB (relation type not given).
Glycerol is linked to H5P29_21580 [glpV] (relation type not given).

Genes:
choW (H5P29_12155): glycine betaine/proline transport system permease protein [K02001]
choX (H5P29_12150): glycine betaine/proline transport system substrate-binding protein [K02002]
phnC (H5P29_11685): phosphonate transport system ATP-binding protein [K02041; EC 7.3.2.2]
ccmB (H5P29_05470): heme exporter protein B [K02194]
ugpB (H5P29_09570): sn-glycerol 3-phosphate transport system substrate-binding protein [K05813]
lptB (H5P29_01540): lipopolysaccharide export system ATP-binding protein [K06861; EC 7.5.2.5]
ftsE (H5P29_09510): cell division transport system ATP-binding protein [K09812]
xylF (H5P29_08775): D-xylose transport system substrate-binding protein [K10543]
urtA (H5P29_29320): urea transport system substrate-binding protein [K11959]
urtD (H5P29_29335): urea transport system ATP-binding protein [K11962]
urtE (H5P29_29340): urea transport system ATP-binding protein [K11963]
H5P29_21580: carbohydrate ABC transporter substrate-binding protein [K17321]
